# Ascorbate and aldarate metabolism - Corynebacterium diphtheriae HC02
KEGG pathway cde00053
Organism: Corynebacterium diphtheriae HC02 (Prokaryotes > Bacteria > Actinomycetota > Corynebacterium)
Derived from the reference map by orthology, which does not show that the pathway is active here.
Class: Metabolism > Carbohydrate metabolism

## Reactions
* UDP-glucose => UDP-glucuronate. UDP-glucose + H2O + 2 NAD+ <=> UDP-glucuronate + 2 NADH + 2 H+ (R00286, EC 1.1.1.22). Catalysed by UDPglucose 6-dehydrogenase: CDHC02_2036.
* Ascorbate => L-Ascorbate 6-phosphate. Protein N(pi)-phospho-L-histidine + Ascorbate <=> Protein histidine + L-Ascorbate 6-phosphate (R07671, EC 2.7.1.194). Catalysed by ascorbate PTS system EIIA or EIIAB component: CDHC02_2197; ascorbate PTS system EIIC component: ulaA (CDHC02_2198).
